Pathway: Pantothenate and CoA biosynthesis - Flagellimonas sp. MMG031
KEGG pathway fld00770
Organism: Flagellimonas sp. MMG031 (Prokaryotes > Bacteria > Bacteroidota > Flagellimonas)
Genes are placed on KEGG's reference pathway by orthology. The organism may not use every step.
Only part of this genome's gene assignments is listed here.
Class: Metabolism > Metabolism of cofactors and vitamins

## Pantothenate biosynthesis, valine/L-aspartate => pantothenate (module M00119, partly present)
1) L-Valine <=> 3-Methyl-2-oxobutanoic acid. Reaction R01214.
2) 3-Methyl-2-oxobutanoic acid => 2-Dehydropantoate. 5,10-Methylenetetrahydrofolate + 3-Methyl-2-oxobutanoic acid + H2O <=> Tetrahydrofolate + 2-Dehydropantoate (R01226, EC 2.1.2.11). Catalysed by 3-methyl-2-oxobutanoate hydroxymethyltransferase: panB (ABNE31_12355).
3) 2-Dehydropantoate <=> (R)-Pantoate. Reaction R02472.
4) New starting compound: L-Aspartate => beta-Alanine. L-Aspartate <=> beta-Alanine + CO2 (R00489, EC 4.1.1.11). Catalysed by aspartate 1-decarboxylase: panD (ABNE31_01645).
5) (R)-Pantoate + beta-Alanine => Pantothenate. ATP + (R)-Pantoate + beta-Alanine <=> AMP + Diphosphate + Pantothenate (R02473, EC 6.3.2.1). Catalysed by pantoate--beta-alanine ligase: panC (ABNE31_01640).

## Further reactions
Pantetheine 4'-phosphate <=> Dephospho-CoA. ATP + Pantetheine 4'-phosphate <=> Diphosphate + Dephospho-CoA (R03035, EC 2.7.7.3). Catalysed by pantetheine-phosphate adenylyltransferase: coaD (ABNE31_07000).
Dephospho-CoA => CoA. ATP + Dephospho-CoA <=> ADP + CoA (R00130, EC 2.7.1.24). Catalysed by dephospho-CoA kinase: coaE (ABNE31_12575).
CoA + Apo-[acyl-carrier protein] => Acyl-carrier protein + Adenosine 3',5'-bisphosphate. CoA + Apo-[acyl-carrier protein] <=> Adenosine 3',5'-bisphosphate + Acyl-carrier protein (R01625, EC 2.7.8.-). Catalysed by 4'-phosphopantetheinyl transferase: ABNE31_01440.
Pyruvate => (S)-2-Acetolactate. (S)-2-Acetolactate + CO2 <=> 2 Pyruvate (R00226, EC 2.2.1.6). Catalysed by acetolactate synthase I/II/III large subunit: ilvB (ABNE31_11960); acetolactate synthase I/III small subunit: ilvN (ABNE31_11955).
(S)-2-Acetolactate => (R)-2,3-Dihydroxy-3-methylbutanoate. (R)-2,3-Dihydroxy-3-methylbutanoate + NADP+ <=> (S)-2-Acetolactate + NADPH + H+ (R04439, EC 1.1.1.86). Catalysed by ketol-acid reductoisomerase: ilvC (ABNE31_11950).
(R)-2,3-Dihydroxy-3-methylbutanoate => 3-Methyl-2-oxobutanoic acid. (R)-2,3-Dihydroxy-3-methylbutanoate <=> 3-Methyl-2-oxobutanoic acid + H2O (R04441, EC 4.2.1.9). Catalysed by dihydroxy-acid dehydratase: ilvD (ABNE31_11965).
3-Ureidopropionate => beta-Alanine. 3-Ureidopropionate + H2O <=> beta-Alanine + CO2 + Ammonia (R00905, EC 3.5.1.6). Catalysed by beta-ureidopropionase / N-carbamoyl-L-amino-acid hydrolase: ABNE31_02125.

## Modules complete in this genome
Valine/isoleucine biosynthesis, pyruvate => valine / 2-oxobutanoate => isoleucine (M00019)
Coenzyme A biosynthesis, pantothenate => CoA (M00120)
